One subsystem of MJR8396C (wtscott31/megasphaera-mjr8396c-gem), a genome-scale metabolic model of an organism or community that the file does not name: 60 reactions and 4 genes.

- CoA + 3-Oxoadipyl-CoA → Acetyl-CoA + Succinyl-CoA in the cytosol. Succinyl-CoA:acetyl-CoA C-acyltransferase (EC 2.3.1.16, 2.3.1.9), encoded by KQ958188_1_35 or KQ958188_1_36.
- Acetyl-CoA + Propionyl-CoA ⇌ CoA + 2-Methylacetoacetyl-CoA in the cytosol. acetyl-CoA:propanoyl-CoA 2-C-acetyltransferase (EC 2.3.1.16, 2.3.1.9), encoded by KQ958188_1_35 or KQ958188_1_36.
- Acetyl-CoA + Butyryl-CoA ⇌ CoA + 3-Oxohexanoyl-CoA in the cytosol. butanoyl-CoA:acetyl-CoA C-butanoyltransferase (EC 2.3.1.16, 2.3.1.9), encoded by KQ958188_1_35 or KQ958188_1_36.
- NAD + (S)-Hydroxyhexanoyl-CoA ⇌ H+ + NADH + 3-Oxohexanoyl-CoA in the cytosol. (S)-Hydroxyhexanoyl-CoA:NAD+ oxidoreductase (EC 1.1.1.35), encoded by KQ958153_1_22.
- Acetyl-CoA + Octanoyl-CoA ⇌ CoA + 3-Oxodecanoyl-CoA in the cytosol. Octanoyl-CoA:acetyl-CoA C-acyltransferase (EC 2.3.1.16, 2.3.1.9), encoded by KQ958188_1_35 or KQ958188_1_36.
- NAD + (S)-Hydroxydecanoyl-CoA ⇌ H+ + NADH + 3-Oxodecanoyl-CoA in the cytosol. (S)-Hydroxydecanoyl-CoA:NAD+ oxidoreductase (EC 1.1.1.35), encoded by KQ958153_1_22.
- Acetyl-CoA + Myristoyl-CoA ⇌ CoA + 3-Oxopalmitoyl-CoA in the cytosol. myristoyl-CoA:acetylCoA C-myristoyltransferase (EC 2.3.1.16, 2.3.1.9), encoded by KQ958188_1_35 or KQ958188_1_36.
- NAD + (S)-3-Hydroxyhexadecanoyl-CoA ⇌ H+ + NADH + 3-Oxopalmitoyl-CoA in the cytosol. (S)-3-Hydroxyhexadecanoyl-CoA:NAD+ oxidoreductase (EC 1.1.1.35), encoded by KQ958153_1_22.
- Acetyl-CoA + Decanoyl-CoA ⇌ CoA + 3-Oxododecanoyl-CoA in the cytosol. Decanoyl-CoA:acetyl-CoA C-acyltransferase (EC 2.3.1.16, 2.3.1.9), encoded by KQ958188_1_35 or KQ958188_1_36.
- NAD + (S)-3-Hydroxydodecanoyl-CoA ⇌ H+ + NADH + 3-Oxododecanoyl-CoA in the cytosol. (S)-3-Hydroxydodecanoyl-CoA:NAD+ oxidoreductase (EC 1.1.1.35), encoded by KQ958153_1_22.
- Acetyl-CoA + Hexanoyl-CoA ⇌ CoA + 3-Oxooctanoyl-CoA in the cytosol. Hexanoyl-CoA:acetyl-CoA C-acyltransferase (EC 2.3.1.16, 2.3.1.9), encoded by KQ958188_1_35 or KQ958188_1_36.
- NAD + (S)-Hydroxyoctanoyl-CoA ⇌ H+ + NADH + 3-Oxooctanoyl-CoA in the cytosol. (S)-Hydroxyoctanoyl-CoA:NAD+ oxidoreductase (EC 1.1.1.35), encoded by KQ958153_1_22.
- CoA + Benzoyl acetyl-CoA ⇌ H+ + Acetyl-CoA + Benzoyl-CoA in the cytosol. rxn03796 (EC 2.3.1.16, 2.3.1.9), encoded by KQ958188_1_35 or KQ958188_1_36.
- Acetyl-CoA + Acyl-CoA ⇌ CoA + 3-Oxoacyl-CoA in the cytosol. Acyl-CoA:acetyl-CoA C-acyltransferase (EC 2.3.1.16, 2.3.1.9), encoded by KQ958188_1_35 or KQ958188_1_36.
- NAD + (S)-3-Hydroxyacyl-CoA ⇌ H+ + NADH + 3-Oxoacyl-CoA in the cytosol. (3S)-3-Hydroxyacyl-CoA:NAD+ oxidoreductase (EC 1.1.1.35), encoded by KQ958153_1_22.
- Acetyl-CoA + Lauroyl-CoA ⇌ CoA + 3-Oxotetradecanoyl-CoA in the cytosol. Lauroyl-CoA:acetyl-CoA C-acyltransferase (EC 2.3.1.16, 2.3.1.9), encoded by KQ958188_1_35 or KQ958188_1_36.
- H+ + NADH + 3-Oxotetradecanoyl-CoA → NAD + (S)-3-Hydroxytetradecanoyl-CoA in the cytosol. (S)-3-Hydroxytetradecanoyl-CoA:NAD+ oxidoreductase (EC 1.1.1.35), encoded by KQ958153_1_22.
- (S)-3-Hydroxytetradecanoyl-CoA ⇌ H2O + (2E)-Tetradecenoyl-CoA in the cytosol. (S)-3-Hydroxytetradecanoyl-CoA hydro-lyase (EC 4.2.1.74), encoded by KQ958153_1_23.
- Acetyl-CoA + OPC6-CoA ⇌ CoA + 3-Oxo-OPC8-CoA in the cytosol. rxn07681 (EC 2.3.1.16, 2.3.1.9), encoded by KQ958188_1_35 or KQ958188_1_36.
- NAD + 3-Hydroxy-OPC8-CoA ⇌ H+ + NADH + 3-Oxo-OPC8-CoA in the cytosol. rxn07680 (EC 1.1.1.35), encoded by KQ958153_1_22.
- Acetyl-CoA + OPC4-CoA ⇌ CoA + 3-Oxo-OPC6-CoA in the cytosol. rxn07685 (EC 2.3.1.16, 2.3.1.9), encoded by KQ958188_1_35 or KQ958188_1_36.
- NAD + 3-Hydroxy-OPC6-CoA ⇌ H+ + NADH + 3-Oxo-OPC6-CoA in the cytosol. rxn07684 (EC 1.1.1.35), encoded by KQ958153_1_22.
- Acetyl-CoA + (+)-7-Isojasmonic acid CoA ⇌ CoA + 3-Oxo-OPC4-CoA in the cytosol. rxn07689 (EC 2.3.1.16, 2.3.1.9), encoded by KQ958188_1_35 or KQ958188_1_36.
- NAD + 3-Hydroxy-OPC4-CoA ⇌ H+ + NADH + 3-Oxo-OPC4-CoA in the cytosol. rxn07688 (EC 1.1.1.35), encoded by KQ958153_1_22.
- Acetyl-CoA + (4Z,7Z,10Z,13Z,16Z,19Z)-Docosahexaenoyl-CoA ⇌ CoA + (6Z,9Z,12Z,15Z,18Z,21Z)-3-Oxotetracosahexa-6,9,12,15,18,21-enoyl-CoA in the cytosol. rxn07727 (EC 2.3.1.16, 2.3.1.9), encoded by KQ958188_1_35 or KQ958188_1_36.
- Acetyl-CoA + (4Z,7Z,10Z,13Z,16Z)-Docosapentaenoyl-CoA ⇌ CoA + (6Z,9Z,12Z,15Z,18Z)-3-Oxotetracosapenta-6,9,12,15,18-enoyl-CoA in the cytosol. rxn07743 (EC 2.3.1.16, 2.3.1.9), encoded by KQ958188_1_35 or KQ958188_1_36.
- CoA + 7-Methyl-3-oxo-6-octenoyl-CoA ⇌ Acetyl-CoA + 5-Methylhex-4-enoyl-CoA in the cytosol. 7-methyl-3-oxo-6-octenoyl-CoA:acetyl-CoA C-acyltransferase (EC 2.3.1.16, 2.3.1.9), encoded by KQ958188_1_35 or KQ958188_1_36.
- CoA + 5-Methyl-3-oxo-4-hexenoyl-CoA ⇌ H+ + Acetyl-CoA + Dimethylacryloyl-CoA in the cytosol. 3-methylcrotonyl-CoA:acetyl-CoA C-acyltransferase (EC 2.3.1.16, 2.3.1.9), encoded by KQ958188_1_35 or KQ958188_1_36.
- 3-Hydroxyisovaleryl-CoA ⇌ H2O + H+ + Dimethylacryloyl-CoA in the cytosol. 3-Hydroxyisopentyl-CoA hydro-lyase (EC 4.2.1.17), encoded by KQ958153_1_23.
- NAD + (S)-3-Hydroxybutyryl-CoA ⇌ H+ + NADH + Acetoacetyl-CoA in the cytosol. (S)-3-Hydroxybutanoyl-CoA:NAD+ oxidoreductase (EC 1.1.1.35), encoded by KQ958153_1_22.
- 3-Hydroxypropanoyl-CoA ⇌ H2O + Acrylyl-CoA in the cytosol. 3-Hydroxypropionyl-CoA hydro-lyase (EC 4.2.1.116), encoded by KQ958153_1_23.
- (S)-3-Hydroxydodecanoyl-CoA ⇌ H2O + (2E)-Dodecenoyl-CoA in the cytosol. (S)-3-Hydroxydodecanoyl-CoA hydro-lyase (EC 4.2.1.74), encoded by KQ958153_1_23.
- 2-methyl-3-hydroxy-butyryl-CoA ⇌ H2O + Tiglyl-CoA in the cytosol. (2S,3S)-3-Hydroxy-2-methylbutanoyl-CoA hydro-liase (EC 4.2.1.150), encoded by KQ958153_1_23.
- H2O + H+ + Tiglyl-CoA ⇌ 3-Hydroxy-2-methyl-butyryl-CoA in the cytosol. Enoyl-CoA-hydratase-1 (EC 4.2.1.17), encoded by KQ958153_1_23.
- H2O + Methacrylyl-CoA ⇌ (S)-3-Hydroxyisobutyryl-CoA in the cytosol. (S)-3-Hydroxyisobutyryl-CoA hydro-lyase (EC 4.2.1.150), encoded by KQ958153_1_23.
- (S)-3-Hydroxyhexadecanoyl-CoA ⇌ H2O + (2E)-Hexadecenoyl-CoA in the cytosol. (S)-3-Hydroxyhexadecanoyl-CoA hydro-lyase (EC 4.2.1.74), encoded by KQ958153_1_23.
- (S)-Hydroxydecanoyl-CoA ⇌ H2O + (2E)-Decenoyl-CoA in the cytosol. (S)-Hydroxydecanoyl-CoA hydro-lyase (EC 4.2.1.74), encoded by KQ958153_1_23.
- (S)-Hydroxyoctanoyl-CoA ⇌ H2O + (2E)-Octenoyl-CoA in the cytosol. (S)-Hydroxyoctanoyl-CoA hydro-lyase (EC 4.2.1.74), encoded by KQ958153_1_23.
- (S)-Hydroxyhexanoyl-CoA ⇌ H2O + (2E)-Hexenoyl-CoA in the cytosol. (S)-Hydroxyhexanoyl-CoA hydro-lyase (EC 4.2.1.74), encoded by KQ958153_1_23.
- NAD + 3alpha,7alpha,24-Trihydroxy-5beta-cholestanoyl-CoA ⇌ H+ + NADH + 3alpha,7alpha-Dihydroxy-5beta-24-oxocholestanoyl-CoA in the cytosol. 3alpha,7alpha,24-trihydroxy-5beta-cholestanoyl-CoA:NAD+ oxidoreductase (EC 1.1.1.35), encoded by KQ958153_1_22.
- CoA + 3alpha,7alpha-Dihydroxy-5beta-24-oxocholestanoyl-CoA → Propionyl-CoA + Chenodeoxyglycocholoyl-CoA in the cytosol. acetyl-CoA C-acyltransferase, putative / 3-ketoacyl-CoA thiolase, putative (EC 2.3.1.16, 2.3.1.9), encoded by KQ958188_1_35 or KQ958188_1_36.
- NAD + 3alpha,7alpha,12alpha,24-Tetrahydroxy-5beta-cholestanoyl-CoA ⇌ H+ + NADH + 3alpha,7alpha,12alpha-Trihydroxy-5beta-24-oxocholestanoyl-CoA in the cytosol. 3alpha,7alpha,12alpha,24-tetrahydroxy-5beta-cholestanoyl-CoA:NAD+ oxidoreductase (EC 1.1.1.35), encoded by KQ958153_1_22.
- NAD + (24R,25R)-3alpha,7alpha,12alpha,24-Tetrahydroxy-5beta-cholestan-26- oyl-CoA ⇌ H+ + NADH + 3alpha,7alpha,12alpha-Trihydroxy-5beta-24-oxocholestanoyl-CoA in the cytosol. 3alpha,7alpha,12alpha,24-tetrahydroxy-5beta-cholestanoyl-CoA:NAD+ oxidoreductase (EC 1.1.1.35), encoded by KQ958153_1_22.
- NAD + (Hydroxymethylphenyl)succinyl-CoA ⇌ H+ + NADH + Benzoylsuccinyl-CoA in the cytosol. (3S)-3-Hydroxyacyl-CoA:NAD+ oxidoreductase (EC 1.1.1.35), encoded by KQ958153_1_22.
- H2O + cis-2-Methyl-5-isopropylhexa-2,5-dienoyl-CoA ⇌ 3-Hydroxy-2,6-dimethyl-5-methylene-heptanoyl-CoA in the cytosol. cis-2-Methyl-5-isopropylhexa-2,5-dienoyl-CoA hydro-lyase (EC 4.2.1.17), encoded by KQ958153_1_23.
- H2O + trans-2-Methyl-5-isopropylhexa-2,5-dienoyl-CoA ⇌ 3-Hydroxy-2,6-dimethyl-5-methylene-heptanoyl-CoA in the cytosol. trans-2-Methyl-5-isopropylhexa-2,5-dienoyl-CoA hydro-lyase (EC 4.2.1.17), encoded by KQ958153_1_23.
- H+ + NADH + 3-Oxoadipyl-CoA → NAD + (3S)-3-Hydroxyadipyl-CoA in the cytosol. (S)-3-hydroxyacyl-CoA:NAD+ oxidoreductase (EC 1.1.1.157), encoded by KQ958153_1_22.
- H2O + 5-Carboxy-2-pentenoyl-CoA ⇌ H+ + (3S)-3-Hydroxyadipyl-CoA in the cytosol. (3S)-3-hydroxyacyl-CoA hydro-lyase (EC 4.2.1.17), encoded by KQ958153_1_23.
- (S)-3-Hydroxyacyl-CoA ⇌ H2O + trans-2-Enoyl-CoA in the cytosol. (3S)-3-Hydroxyacyl-CoA hydro-lyase (EC 4.2.1.74), encoded by KQ958153_1_23.
- (R)-3-Hydroxyacyl-CoA ⇌ H2O + cis-2,3-Dehydroacyl-CoA in the cytosol. (3R)-3-Hydroxyacyl-CoA hydro-lyase (EC 4.2.1.17), encoded by KQ958153_1_23.
- 3-Hydroxy-OPC8-CoA ⇌ H2O + trans-2-Enoyl-OPC8-CoA in the cytosol. rxn07679 (EC 4.2.1.74), encoded by KQ958153_1_23.
- 3-Hydroxy-OPC6-CoA ⇌ H2O + trans-2-Enoyl-OPC6-CoA in the cytosol. rxn07683 (EC 4.2.1.74), encoded by KQ958153_1_23.
- 3-Hydroxy-OPC4-CoA ⇌ H2O + trans-2-Enoyl-OPC4-CoA in the cytosol. rxn07687 (EC 4.2.1.74), encoded by KQ958153_1_23.
- H2O + (2E)-5-Methylhexa-2,4-dienoyl-CoA ⇌ 3-Hydroxy-5-methylhex-4-enoyl-CoA in the cytosol. 3-hydroxy-5-methylhex-4-enoyl-CoA hydro-lyase (EC 4.2.1.17), encoded by KQ958153_1_23.
- NAD + 3-Hydroxy-5-methylhex-4-enoyl-CoA ⇌ H+ + NADH + 5-Methyl-3-oxo-4-hexenoyl-CoA in the cytosol. 3-hydroxy-5-methylhex-4-enoyl-CoA:NAD+ oxidoreductase (EC 1.1.1.35), encoded by KQ958153_1_22.
- (S)-3-Hydroxyoctadecanoyl-CoA ⇌ H2O + (2E)-Octadecenoyl-CoA in the cytosol. 3-hydroxyacyl-CoA dehydratase (3-hydroxyoctadecanoyl-CoA) (EC 4.2.1.17), encoded by KQ958153_1_23.
- NAD + (S)-3-Hydroxyoctadecanoyl-CoA → H+ + NADH + 3-Oxostearoyl-CoA in the cytosol. 3-hydroxyacyl-CoA dehydrogenase (3-oxooctadecanoyl-CoA) (EC 1.1.1.35), encoded by KQ958153_1_22.
- CoA + 3-Oxostearoyl-CoA → H+ + Acetyl-CoA + Palmitoyl-CoA in the cytosol. 3-ketoacyl-CoA thiolase (EC 2.3.1.16, 2.3.1.9), encoded by KQ958188_1_35 or KQ958188_1_36.
- H2O + H+ + Methacrylyl-CoA ⇌ 3-Hydroxyisobutyryl-CoA in the cytosol. Enoyl-CoA hydratase (EC 4.2.1.17), encoded by KQ958153_1_23.
- NAD + (2R)-3-hydroxy-2-methylpropanoate ⇌ H+ + NADH + (2S)-2-methyl-3-oxopropanoate in the cytosol. 3-Hydroxy-2-methylpropanoate:NAD+ oxidoreductase (EC 1.1.1.35), encoded by KQ958153_1_22.

Subsystem: fatty acid beta-oxidation I